AGORA2 Escherichia coli KTE34: Reactions with no subsystem
Organism: Escherichia coli KTE34
40 reactions and 18 genes.

- ADP [cytosol] + 4 H+ [periplasm] + phosphate [cytosol] → ATP [cytosol] + H2O [cytosol] + 3 H+ [cytosol]. ATP synthase (four protons for one ATP), periplasmatic, no gene assigned.
- 2 H+ [cytosol] + 0.5 O2 [cytosol] + Ubiquinol-8 [cytosol] → H2O [cytosol] + 2 H+ [periplasm] + Ubiquinone-8 [cytosol]. cytochrome oxidase bd (ubiquinol-8: 2 protons), periplasmatic, no gene assigned.
- Formate [cytosol] + 3 H+ [cytosol] + Ubiquinone-8 [cytosol] → CO2 [cytosol] + 2 H+ [periplasm] + Ubiquinol-8 [cytosol]. formate dehydrogenase (quinone-8: 2 protons), periplasmatic, no gene assigned.
- Reduced FMN + Isethionic acid + O2 → FMN + glycolaldehyde + H2O + H+ + Sulfite in the cytosol. FMNH2-dependent monooxygenase (EC 1.14.14.5), encoded by WEY_RS10090 or WP_000056006.1. MetaNetX MNXR82815.
- Reduced FMN + methanesulfonate + O2 → formaldehyde + FMN + H2O + H+ + Sulfite in the cytosol. FMNH2-dependent monooxygenase (methanesulfonate) (EC 1.14.14.34, 1.14.14.5, 1.14.14.), encoded by WP_000056006.1 or WEY_RS10090. MetaNetX MNXR82816.
- ethanesulfonate + Reduced FMN + O2 → Acetaldehyde + FMN + H2O + H+ + Sulfite in the cytosol. FMNH2-dependent monooxygenase (ethanesulfonate), encoded by WEY_RS10090 or WP_000056006.1. MetaNetX MNXR82817.
- butanesulfonate + Reduced FMN + O2 → Butanal + FMN + H2O + H+ + Sulfite in the cytosol. FMNH2-dependent monooxygenase (butanesulfonate) (EC 1.14.14.5), encoded by WP_000056006.1 or WEY_RS10090. MetaNetX MNXR82818.
- Reduced FMN + hexanesulfonate + O2 → FMN + H2O + H+ + hexanal + Sulfite in the cytosol. FMN-dependent monooxygenase (hexanesulfonate), encoded by WEY_RS10090 or WP_000056006.1. MetaNetX MNXR94327.
- Reduced FMN + O2 + sulfoacetate → FMN + glyoxylate + H2O + H+ + Sulfite in the cytosol. FMNH2-dependent monooxygenase (sulfoacetate), encoded by WEY_RS10090 or WP_000056006.1. MetaNetX MNXR82820.
- 2 Fe2+ + H+ + NAD+ ⇌ 2 Fe3+ + NADH in the cytosol. Fe2 NAD oxidoreductase, encoded by WEY_RS09305. MetaNetX MNXR7459.
- 0.0030965 10-Formyltetrahydrofolate + 0.0030965 2-Demethylmenaquinone 8 + 0.0030965 5-Methyltetrahydrofolate + 0.0030965 acyl carrier protein + 0.025011 Peptidoglycan polymer (n subunits) + 0.0030965 Adenosylcobalamin + 0.42793 L-alanine + 0.0030965 S-Adenosyl-L-methionine + 0.2467 L-arginine + 0.20083 L-asparagine + 0.20083 L-aspartate + 40.1102 ATP + 0.0030965 calcium(2+) + 0.0030965 Chloride + 0.010648 cardiolipin (tetraoctadecanoyl, n-C18:0) + 0.010648 cardiolipin (14-methyl-hexadecanoyl, anteiso-C17) + 0.010648 cardiolipin (15-methyl-hexadecanoyl, iso-C17) + 0.0030965 CoA + 0.0030965 Co2+ + 0.025011 core oligosaccharide lipid A + 0.084104 CTP + 0.0030965 Cu2+ + 0.076147 L-cysteine + 0.015572 dATP + 0.016469 dCTP + 0.016469 dGTP + DNA replication + 0.02504 dTDP-L-rhamnose + 0.015572 dTTP + 0.0030965 FAD + 0.0030965 Fe2+ + 0.0030965 Fe3+ + 0.21909 L-glutamine + 0.21909 L-glutamate + 0.50987 Glycine + 0.0030965 Reduced glutathione + 0.13541 GTP + 35.5403 H2O + 0.079264 L-histidine + 0.2418 L-isoleucine + 0.0030965 potassium + 0.02504 KDO(2)-lipid IV(A) with laurate + 0.37539 L-leucine + 0.28544 L-lysine + 0.1278 L-methionine + 0.0030965 magnesium + 0.0030965 Mn2+ + 0.0030965 Menaquinone 8 + 0.0030965 NAD+ + 0.0030965 NADP+ + 0.010648 phosphatidylethanolamine (dioctadecanoyl, n-C18:0) + 0.010648 Phosphatidylethanolamine (14-methyl-hexadecanoyl, anteiso-C17) + 0.010648 Phosphatidylethanolamine (15-methyl-hexadecanoyl, iso-C17) + 0.010648 Phosphatidylglycerol (dioctadecanoyl, n-C18:0) + 0.010648 Phosphatidylglycerol (14-methyl-hexadecanoyl, anteiso-C17) + 0.010648 Phosphatidylglycerol (15-methyl-hexadecanoyl, iso-C17) + 0.15452 L-phenylalanine + 0.0030965 Protoheme + 0.18435 L-proline + Protein biosynthesis + 0.0030965 Putrescine + 0.0030965 Pyridoxal 5-phosphate + 0.0030965 Ubiquinone-8 + 0.0030965 Riboflavin + RNA transcription + 0.17946 L-serine + 0.0030965 Siroheme + 0.0030965 sulfate + 0.0030965 Spermidine + 0.0030965 5,6,7,8-Tetrahydrofolate + 0.0030965 Thiamine diphosphate + 0.21107 L-threonine + 0.047202 L-tryptophan + 0.12068 L-tyrosine + 0.025011 Undecaprenyl diphosphate + 0.090832 UTP + 0.35223 L-valine + 0.0030965 Zinc → 0.025011 Peptidoglycan polymer (n-1 subunits) + 40 ADP + 0.0030965 apoprotein + Produced biomass + 0.0030965 Cobinamide + 0.0030965 5,6-Dimethylbenzimidazole + 40 H+ + 39.9969 phosphate + 0.4846 Diphosphate in the cytosol. bio1, no gene assigned.
- H+ + NADH + Riboflavin → NAD+ + Reduced riboflavin in the cytosol. flavin reductase (NAD) (EC 1.5.1.36, 1.5.1.41), encoded by WEY_RS18425. MetaNetX MNXR82867.
- Reduced ferredoxin + NADP+ → Oxidized ferredoxin + H+ + NADPH in the cytosol. frdo (EC 1.18.1.2), encoded by WP_000796332.1 or WP_001287026.1 or WEY_RS00435.
- Reduced ferredoxin → Oxidized ferredoxin + Hydrogen in the cytosol. hydrogen:ferredoxin oxidoreductase (EC 1.12.7.2), no gene assigned.
- Hydrogen [cytosol] + 2 H+ [cytosol] + Ubiquinone-8 [cytosol] → 2 H+ [periplasm] + Ubiquinol-8 [cytosol]. hydrogenase (ubiquinone-8: 2 protons), periplasmatic, no gene assigned.
- Hydrogen [cytosol] + 2 H+ [cytosol] + Menaquinone 8 [cytosol] → 2 H+ [periplasm] + Menaquinol 8 [cytosol]. Hydrogenase (menaquinone8: 2 protons), periplasmatic, no gene assigned.
- 4 H+ [cytosol] + Menaquinol 8 [cytosol] + 0.5 O2 [cytosol] → H2O [cytosol] + 4 H+ [periplasm] + Menaquinone 8 [cytosol]. Cytochrome oxidase, proton pump (Menaquinol), periplasmatic, no gene assigned.
- H+ + Menaquinone 8 + NADH → Menaquinol 8 + NAD+ in the cytosol. NADH dehydrogenase (menaquinone-8 & 0 protons) (EC 1.6.5.3), encoded by WEY_RS10895 or WP_000211045.1. MetaNetX MNXR83428.
- 2 H+ [cytosol] + Menaquinol 8 [cytosol] + 0.5 O2 [cytosol] → H2O [cytosol] + 2 H+ [periplasm] + Menaquinone 8 [cytosol]. cytochrome oxidase bd (menaquinol-8: 2 protons), periplasmatic, no gene assigned.
- Dimethyl sulfoxide + Menaquinol 8 → Dimethyl sulfide + H2O + Menaquinone 8 in the cytosol. Dimethyl sulfoxide reductase (Menaquinol 8) (EC 1.8.5.3), encoded by WEY_RS09885 and WEY_RS09895 and WEY_RS09890. MetaNetX MNXR26703.
- Dimethyl sulfoxide [periplasm] + Menaquinol 8 [cytosol] → Dimethyl sulfide [periplasm] + H2O [periplasm] + Menaquinone 8 [cytosol]. Dimethyl sulfoxide reductase (Menaquinol), periplasmatic, no gene assigned.
- 2 H+ [periplasm] + 3 Menaquinol 8 [cytosol] + Nitrite [periplasm] → 2 H2O [periplasm] + 3 Menaquinone 8 [cytosol] + Ammonium [periplasm]. Ammonia-forming cytochrome c nitrite reductase, periplasmic (Menaquinol), periplasmatic, no gene assigned.
- 2 H+ [cytosol] + Menaquinol 8 [cytosol] + Nitrate [cytosol] → H2O [cytosol] + 2 H+ [periplasm] + Menaquinone 8 [cytosol] + Nitrite [cytosol]. Nitrate reductase (Menaquinol-8), periplasmatic, no gene assigned.
- 5 H+ + 3 NADH + Nitrite → 2 H2O + 3 NAD+ + Ammonium in the cytosol. nitrite Reductase (NADH) (EC 1.7.1.15), encoded by 1169352.3.4233_50.peg. MetaNetX MNXR83471.
- 5 H+ + 3 NADPH + Nitrite → 2 H2O + 3 NADP+ + Ammonium in the cytosol. Nitrite reductase (NADP) (EC 1.7.1.4), encoded by 1169352.3.4233_50.peg. MetaNetX MNXR83472.
- 6 Ferricytochrome c + 2 H2O + Ammonium ⇌ 6 Ferrocytochrome C + 8 H+ + Nitrite in the cytosol. Cytochrome c nitrite reductase (EC 1.7.2.2), encoded by WEY_RS22455. MetaNetX MNXR93873.
- Menaquinol 8 [cytosol] + Nitrate [periplasm] → H2O [periplasm] + Menaquinone 8 [cytosol] + Nitrite [periplasm]. Respiratory nitrate reductase, periplasmic (Menaquinol), periplasmatic, no gene assigned.
- 2 H+ [periplasm] + Nitrite [periplasm] + 3 Ubiquinol-8 [cytosol] → 2 H2O [periplasm] + Ammonium [periplasm] + 3 Ubiquinone-8 [cytosol]. Ammonia-forming cytochrome c nitrite reductase, periplasmic (Ubiquinol), periplasmatic, no gene assigned.
- H+ + Menaquinol 8 + Trimethylamine N-oxide → H2O + Menaquinone 8 + trimethylamine in the cytosol. Trimethylamine N-oxide reductase (menaquinol 8) (EC 1.6.6.9), encoded by WEY_RS09890 and WEY_RS09895 and WEY_RS09885. MetaNetX MNXR26708.
- H+ [periplasm] + Menaquinol 8 [cytosol] + Trimethylamine N-oxide [periplasm] → H2O [periplasm] + Menaquinone 8 [cytosol] + trimethylamine [periplasm]. Trimethylamine N-oxide reductase menaquinol 8 (extracellular) irreversible, periplasmatic, no gene assigned.
- 2-Demethylmenaquinol 8 [cytosol] + H+ [periplasm] + Trimethylamine N-oxide [periplasm] ⇌ 2-Demethylmenaquinone 8 [cytosol] + H2O [periplasm] + trimethylamine [periplasm]. Trimethylamine N-oxide reductase demethylmenaquinol 8 (extracellular), periplasmatic, no gene assigned.
- 2-Demethylmenaquinone 8 + Hydrogen → 2-Demethylmenaquinol 8 in the cytosol. Hydrogenase (Demethylmenaquinone-8: 2 protons) (EC 1.12.99.6), encoded by (WEY_RS05135 or WEY_RS10280) and (WEY_RS10285 or WEY_RS05150). MetaNetX MNXR69268.
- 2-Demethylmenaquinol 8 + Dimethyl sulfoxide → 2-Demethylmenaquinone 8 + Dimethyl sulfide + H2O in the cytosol. Dimethyl sulfoxide reductase (Demethylmenaquinol 8) (EC 1.8.5.3), encoded by WEY_RS09885 and WEY_RS09890 and WEY_RS09895. MetaNetX MNXR26772.
- 2-Demethylmenaquinone 8 + H+ + NADH → 2-Demethylmenaquinol 8 + NAD+ in the cytosol. NADH dehydrogenase (demethylmenaquinone-8 & 0 protons) (EC 1.6.5.3), encoded by WEY_RS10895 or WP_000211045.1. MetaNetX MNXR26765.
- 2-Demethylmenaquinol 8 [cytosol] + Dimethyl sulfoxide [periplasm] → 2-Demethylmenaquinone 8 [cytosol] + Dimethyl sulfide [periplasm] + H2O [periplasm]. Dimethyl sulfoxide reductase (2-demethylmenaquinone), periplasmatic, no gene assigned.
- 2-Demethylmenaquinol 8 + H+ + Trimethylamine N-oxide → 2-Demethylmenaquinone 8 + H2O + trimethylamine in the cytosol. Trimethylamine N-oxide reductase (demethylmenaquinol 8) (EC 1.6.6.9), encoded by WEY_RS09895 and WEY_RS09890 and WEY_RS09885. MetaNetX MNXR26771.
- H+ + NADH + Ubiquinone-8 → NAD+ + Ubiquinol-8 in the cytosol. NADH dehydrogenase (ubiquinone-8 ) (EC 1.6.5.3), encoded by WP_000211045.1 or WEY_RS10895. MetaNetX MNXR83430.
- 4.5 H+ [cytosol] + NADH [cytosol] + Ubiquinone-8 [cytosol] → 3.5 H+ [periplasm] + NAD+ [cytosol] + Ubiquinol-8 [cytosol]. NADH dehydrogenase (ubiquinone-8 & 3.5 protons), periplasmatic, no gene assigned.
- 2 H+ [cytosol] + Nitrate [cytosol] + Ubiquinol-8 [cytosol] → H2O [cytosol] + 2 H+ [periplasm] + Nitrite [cytosol] + Ubiquinone-8 [cytosol]. Nitrate reductase (Ubiquinol-8), periplasmatic, no gene assigned.
- Nitrate [periplasm] + Ubiquinol-8 [cytosol] → H2O [periplasm] + Nitrite [periplasm] + Ubiquinone-8 [cytosol]. Respiratory nitrate reductase, periplasmic (Ubiquinol), periplasmatic, no gene assigned.